A KEGG organism pathway
Organism: Salmonella enterica subsp. enterica serovar Newport SL254 (Prokaryotes > Bacteria > Enterobacteria > Salmonella)
Projected from a reference pathway through KEGG orthologs, so not all of it need apply to this organism.

[Reactions]
* Chorismate <=> Isochorismate (R01717, EC 5.4.4.2). Catalysed by isochorismate synthase: SNSL254_A0648; menaquinone-specific isochorismate synthase: SNSL254_A2495.
* Isochorismate => (2S,3S)-2,3-Dihydro-2,3-dihydroxybenzoate. Isochorismate + H2O <=> (2S,3S)-2,3-Dihydro-2,3-dihydroxybenzoate + Pyruvate (R03037, EC 3.3.2.1). Catalysed by bifunctional isochorismate lyase / aryl carrier protein: entB (SNSL254_A0650).
* (2S,3S)-2,3-Dihydro-2,3-dihydroxybenzoate => 2,3-Dihydroxybenzoate. (2S,3S)-2,3-Dihydro-2,3-dihydroxybenzoate + NAD+ <=> 2,3-Dihydroxybenzoate + NADH + H+ (R01505, EC 1.3.1.28). Catalysed by 2,3-dihydro-2,3-dihydroxybenzoate dehydrogenase: entA (SNSL254_A0651).
* 2,3-Dihydroxybenzoate => Enterochelin. 6 ATP + 3 2,3-Dihydroxybenzoate + 3 L-Serine <=> Enterochelin + 6 AMP + 6 Diphosphate (R07644, EC 6.3.2.14). Catalysed by bifunctional isochorismate lyase / aryl carrier protein: entB; enterobactin synthetase component D / holo-[acyl-carrier protein] synthase: SNSL254_A0637; 2,3-dihydroxybenzoate---[aryl-carrier protein] ligase: SNSL254_A0649; L-serine---[L-seryl-carrier protein] ligase: SNSL254_A0641.

[Other genes on the map]
* /: holo-[acyl-carrier protein] synthase [EC:6.3.2.14 2.7.8.7]
* SNSL254_A0652: putative esterase YbdB [K24147]

The pathway described above: Biosynthesis of siderophore group nonribosomal peptides - Salmonella enterica subsp. enterica serovar Newport SL254
KEGG pathway see01053
Class: Metabolism > Metabolism of terpenoids and polyketides
